A KEGG organism pathway
Organism: Chryseobacterium sp. PCH239 (Prokaryotes > Bacteria > Bacteroidota > Chryseobacterium)
The steps and any description are KEGG's general ones. This genome's genes are matched to them by orthology.

Reaction sequence 1 (genes listed for only part of it):
Step 1: Hydroxyproline <=> cis-4-Hydroxy-D-proline (R03296, EC 5.1.1.8). Catalysed by 4-hydroxyproline epimerase: KBP46_02875.
Step 2: cis-4-Hydroxy-D-proline => 1-Pyrroline-4-hydroxy-2-carboxylate. Reaction R11428. No gene is listed for this step.
Step 3: 1-Pyrroline-4-hydroxy-2-carboxylate => 2,5-Dioxopentanoate. 1-Pyrroline-4-hydroxy-2-carboxylate + H2O <=> 2,5-Dioxopentanoate + Ammonia (R02280, EC 3.5.4.22). Catalysed by 1-pyrroline-4-hydroxy-2-carboxylate deaminase: KBP46_02885.
Step 4: 2,5-Dioxopentanoate => 2-Oxoglutarate. 2,5-Dioxopentanoate + NADP+ + H2O <=> 2-Oxoglutarate + NADPH + H+ (R00264, EC 1.2.1.26). Catalysed by 2,5-dioxopentanoate dehydrogenase: KBP46_02880.

Further reactions:
- L-Arginine <=> D-Arginine (R00567, EC 5.1.1.10). Catalysed by amino-acid racemase: KBP46_20415.
- L-Alanine <=> D-Alanine (R00401, EC 5.1.1.1). Catalysed by Alr-MurF fusion protein: KBP46_15075.
- D-Alanine => D-Alanyl-D-alanine. ATP + 2 D-Alanine <=> ADP + Orthophosphate + D-Alanyl-D-alanine (R01150, EC 6.3.2.4). Catalysed by D-alanine-D-alanine ligase: KBP46_11345.
- L-Glutamine <=> D-Glutamine (R00579, EC 5.1.1.10). Catalysed by amino-acid racemase: KBP46_20415.
- D-Glutamine => D-Glutamate. D-Glutamine + H2O <=> D-Glutamate + Ammonia (R01579, EC 3.5.1.2). Catalysed by glutaminase: glsA (KBP46_22165).
- D-Glutamate => UDP-N-acetylmuramoyl-L-alanyl-D-glutamate. ATP + UDP-N-acetylmuramoyl-L-alanine + D-Glutamate <=> ADP + Orthophosphate + UDP-N-acetylmuramoyl-L-alanyl-D-glutamate (R02783, EC 6.3.2.9). Catalysed by UDP-N-acetylmuramoylalanine--D-glutamate ligase: murD (KBP46_15685).
- L-Glutamate <=> D-Glutamate (R00260, EC 5.1.1.3). Catalysed by glutamate racemase: KBP46_11320.
- L-Serine <=> D-Serine (R00589, EC 5.1.1.10). Catalysed by amino-acid racemase: KBP46_20415.
- L-Ornithine <=> D-Ornithine (R00672, EC 5.1.1.10). Catalysed by amino-acid racemase: KBP46_20415.
- D-Phenylalanine => Phenylpyruvate. D-Phenylalanine + H2O + Quinone <=> Phenylpyruvate + Ammonia + Hydroquinone (R01374, EC 1.4.5.1). Catalysed by D-amino-acid dehydrogenase: KBP46_02870.
- L-Cysteine <=> D-Cysteine (R00903, EC 5.1.1.10). Catalysed by amino-acid racemase: KBP46_20415.
- meso-2,6-Diaminoheptanedioate => L-Lysine. meso-2,6-Diaminoheptanedioate <=> L-Lysine + CO2 (R00451, EC 4.1.1.20). Catalysed by diaminopimelate decarboxylase: lysA (KBP46_16110).
- L-Lysine <=> D-Lysine (R00460, EC 5.1.1.10). Catalysed by amino-acid racemase: KBP46_20415.

The pathway described above: D-Amino acid metabolism - Chryseobacterium sp. PCH239
KEGG pathway chrh00470
Class: Metabolism > Metabolism of other amino acids
